One subsystem of Path2Models BMID000000141191, a genome-scale metabolic model of Acidaminococcus fermentans (strain ATCC 25085 / DSM 20731 / VR4): 40 reactions and 39 genes.
The model assigns no subsystems; reactions are grouped by the KEGG pathway of their KEGG reaction, so a group may be only a fragment of its pathway. Arrows are two-way because the pipeline did not curate directions.

reaction | equation | compartment | EC | gene rule | PMID
ATP:L-aspartate 4-phosphotransferase | ATP + L-aspartate(1-) <-> 4-phosphonato-L-aspartic acid(2-) + ADP | intracellular | 2.7.2.4 | dapG [Acfer_1194] or MetaCyc_GHUL_1248_MONOMER | -
L-Aspartate-4-semialdehyde:NADP+ oxidoreductase (phosphorylating) | H(+) + 4-phosphonato-L-aspartic acid(2-) + NADPH <-> L-aspartate 4-semialdehyde + NADP(+) + phosphate | intracellular | 1.2.1.11 | ACFER_RS06100 [Acfer_1195] or MetaCyc_GHUL_1249_MONOMER | -
L-Homoserine:NAD+ oxidoreductase | H(+) + NADH(2-) + L-aspartate 4-semialdehyde <-> L-homoserine zwitterion + NAD(+) | intracellular | 1.1.1.3 | ACFER_RS06290 [Acfer_1233] | -
L-homoserine:NADP+ oxidoreductase | H(+) + L-aspartate 4-semialdehyde + NADPH <-> L-homoserine zwitterion + NADP(+) | intracellular | 1.1.1.3 | ACFER_RS06290 [Acfer_1233] or MetaCyc_GHUL_1288_MONOMER | -
Succinyl-CoA:L-homoserine O-succinyltransferase | CoA + O-succinyl-L-homoserinate(1-) <-> L-homoserine zwitterion + succinyl-CoA(5-) | intracellular | 2.3.1.46 | ACFER_RS08835 [Acfer_1731] | -
Acetyl-CoA:L-homoserine O-acetyltransferase | CoA + O-acetyl-L-homoserine zwitterion <-> acetyl-CoA(4-) + L-homoserine zwitterion | intracellular | 2.3.1.31 | - | -
acetyl-CoA:L-serine O-acetyltransferase | CoA + O-acetyl-L-serine zwitterion <-> acetyl-CoA(4-) + L-serine | intracellular | 2.3.1.30 | cysE [Acfer_1796] or MetaCyc_GHUL_1869_MONOMER | -
L-Serine hydro-lyase | 2-aminoacrylic acid + H2O <-> L-serine | intracellular | 4.3.1.17 | sdaAA [Acfer_0415] or sdaAB [Acfer_0416] | -
L-serine hydro-lyase (adding homocysteine; L-cystathionine-forming) | H2O + L-cystathionine dizwitterion <-> homocysteine zwitterion + L-serine | intracellular | 4.2.1.22 | MetaCyc_GHUL_1870_MONOMER | -
5-Methyltetrahydrofolate:L-homocysteine S-methyltransferase | L-methionine zwitterion + (6S)-5,6,7,8-tetrahydrofolate <-> homocysteine zwitterion + 5-methyltetrahydrofolate(2-) | intracellular | 2.1.1.13, 2.1.1.14 | ACFER_RS09460 [Acfer_1850] or ACFER_RS00890 [Acfer_0167] or mmuM [Acfer_1365] or MetaCyc_GHUL_175_MONOMER or MetaCyc_GHUL_1602_MONOMER | -
L-cystathionine L-homocysteine-lyase (deaminating; pyruvate-forming) | H2O + L-cystathionine dizwitterion <-> homocysteine zwitterion + NH4(+) + pyruvate | intracellular | 4.4.1.8 | ACFER_RS10560 [Acfer_2063] or MetaCyc_GHUL_1832_MONOMER | -
5-Methyltetrahydropteroyltri-L-glutamate:L-homocysteine S-methyltransferase | homocysteine zwitterion + 5-methyltetrahydropteroyltri-L-glutamate(4-) <-> tetrahydropteroyltri-L-glutamate(4-) + L-methionine zwitterion | intracellular | 2.1.1.14 | ACFER_RS00890 [Acfer_0167] or mmuM [Acfer_1365] or ACFER_RS09460 [Acfer_1850] or MetaCyc_GHUL_175_MONOMER or MetaCyc_GHUL_1602_MONOMER | -
ATP:L-methionine S-adenosyltransferase | H2O + ATP + L-methionine zwitterion <-> diphosphate(3-) + S-adenosyl-L-methionine + phosphate | intracellular | 2.5.1.6 | metK [Acfer_0308] or MetaCyc_GHUL_323_MONOMER | -
S-adenosyl-L-methionine carboxy-lyase [(5-deoxy-5-adenosyl)(3-aminopropyl)methylsulfonium-forming] | H(+) + S-adenosyl-L-methionine <-> CO(2) + S-adenosylmethioninaminium | intracellular | 4.1.1.50 | speD [Acfer_1468] or MetaCyc_GHUL_1526_MONOMER | -
S-adenosylmethioninamine:putrescine 3-aminopropyltransferase | H(+) + spermidine(3+) + 5'-S-methyl-5'-thioadenosine <-> putrescine + S-adenosylmethioninaminium | intracellular | 2.5.1.16 | speE [Acfer_1889] or MetaCyc_GHUL_1967_MONOMER | -
S-adenosylmethioninamine:spermidine 3-aminopropyltransferase | H(+) + 5'-S-methyl-5'-thioadenosine + spermine(4+) <-> spermidine(3+) + S-adenosylmethioninaminium | intracellular | 2.5.1.16, 2.5.1.22 | speE [Acfer_1889] | -
S-Adenosyl-L-methionine:L-homocysteine S-methyltransferase | H(+) + S-adenosyl-L-homocysteine + L-methionine zwitterion <-> homocysteine zwitterion + S-adenosyl-L-methionine | intracellular | 2.1.1.-, 2.1.1.10 | mmuM [Acfer_1365] or ACFER_RS00890 [Acfer_0167] or ACFER_RS09460 [Acfer_1850] or MetaCyc_GHUL_1923_MONOMER | -
S-(5-deoxy-D-ribos-5-yl)-L-homocysteine homocysteine-lyase [(4S)-4,5-dihydroxypentan-2,3-dione-forming] | homocysteine zwitterion + (S)-4,5-dihydroxypentane-2,3-dione <-> S-(5-deoxy-D-ribos-5-yl)-L-homocysteine zwitterion | intracellular | 4.4.1.21 | ACFER_RS00665 [Acfer_0124] or MetaCyc_GHUL_131_MONOMER | -
S-Adenosyl-L-homocysteine homocysteinylribohydrolase | adenine + S-(5-deoxy-D-ribos-5-yl)-L-homocysteine zwitterion <-> S-adenosyl-L-homocysteine + H2O | intracellular | 3.2.2.9 | ACFER_RS07560 [Acfer_1486] or MetaCyc_GHUL_1544_MONOMER | -
O4-succinyl-L-homoserine:hydrogen sulfide S-(3-amino-3-carboxypropyl)transferase | O-succinyl-L-homoserinate(1-) + hydrogen sulfide <-> homocysteine zwitterion + succinate(2-) | intracellular | 2.5.1.-, 2.5.1.48, 4.2.99.9 | ACFER_RS08995 [Acfer_1763] | -
O-acetyl-L-homoserine acetate-lyase (L-homocysteine forming) | H(+) + thioredoxin + trioxidosulfanidosulfate(1-) + O-acetyl-L-homoserine zwitterion <-> homocysteine zwitterion + thioredoxin disulfide + acetate + HSO(3)(-) | intracellular | 2.5.1.49 | ACFER_RS08995 [Acfer_1763] or ACFER_RS00365 [Acfer_0064] | -
O3-acetyl-L-serine:hydrogen-sulfide 2-amino-2-carboxyethyltransferase | acetate + L-cysteine zwitterion <-> O-acetyl-L-serine zwitterion + hydrogen sulfide | intracellular | 2.5.1.47, 2.5.1.49, 2.5.1.65, 4.2.99.8 | cysK [Acfer_1797] or MetaCyc_GHUL_1870_MONOMER | -
O3-Acetyl-L-serine acetate-lyase (adding hydrogen sulfide) | H(+) + S-sulfo-L-cysteine + acetate <-> trioxidosulfanidosulfate(1-) + O-acetyl-L-serine zwitterion | intracellular | 2.5.1.47, 2.5.1.48 | MetaCyc_GHUL_1870_MONOMER | -
L-Cysteine hydrogen-sulfide-lyase (deaminating; pyruvate-forming) | H2O + L-cysteine zwitterion <-> H(+) + NH4(+) + pyruvate + hydrogen sulfide | intracellular | 4.1.99.1, 4.4.1.1, 4.4.1.8 | ACFER_RS10560 [Acfer_2063] | -
O-acetyl-L-homoserine:hydrogen sulfide S-(3-amino-3-carboxypropyl)transferase | O-acetyl-L-homoserine zwitterion + hydrogen sulfide <-> homocysteine zwitterion + acetate | intracellular | 2.5.1.49, 4.2.99.10, 4.2.99.8 | ACFER_RS00365 [Acfer_0064] or ACFER_RS08995 [Acfer_1763] or MetaCyc_GHUL_175_MONOMER or MetaCyc_GHUL_1602_MONOMER or MetaCyc_GHUL_71_MONOMER | -
O-Acetyl-L-homoserine succinate-lyase (adding cysteine) | H(+) + acetate + L-cystathionine dizwitterion <-> L-cysteine zwitterion + O-acetyl-L-homoserine zwitterion | intracellular | 2.5.1.48, 2.5.1.49, 4.2.99.9 | ACFER_RS08995 [Acfer_1763] | -
L-cysteine:2-oxoglutarate aminotransferase | 2-oxoglutarate + L-cysteine zwitterion <-> 3-mercaptopyruvate + glutamate(1-) | intracellular | 2.6.1.1 | ACFER_RS02545 [Acfer_0482] or ACFER_RS03750 [Acfer_0715] | -
3-Mercaptolactate:NAD+ oxidoreductase | H(+) + NADH(2-) + 3-mercaptopyruvate <-> NAD(+) + 3-Mercaptolactate | intracellular | 1.1.1.27 | ACFER_RS05365 [Acfer_1037] | -
L-Cysteine:2-oxoglutarate aminotransferase | 2-oxoglutarate + L-cysteine zwitterion <-> 3-mercaptopyruvate + L-glutamate | intracellular | 2.6.1.1, 2.6.1.3 | ACFER_RS02545 [Acfer_0482] or ACFER_RS03750 [Acfer_0715] | -
L-cysteate:2-oxoglutarate aminotransferase | 2-oxoglutarate + L-cysteate(1-) <-> 3-sulfonatopyruvate(2-) + L-glutamate | intracellular | 2.6.1.1 | ACFER_RS02545 [Acfer_0482] or ACFER_RS03750 [Acfer_0715] | -
3-sulfino-L-alanine:2-oxoglutarate aminotransferase | 2-oxoglutarate + 3-sulfino-L-alanine <-> 3-sulfinyl-pyruvate + L-glutamate | intracellular | 2.6.1.-, 2.6.1.1 | ACFER_RS02545 [Acfer_0482] or ACFER_RS03750 [Acfer_0715] | -
O-Succinyl-L-homoserine succinate-lyase (adding cysteine) | H(+) + succinate(2-) + L-cystathionine dizwitterion <-> L-cysteine zwitterion + O-succinyl-L-homoserinate(1-) | intracellular | 2.5.1.48, 4.2.99.9 | ACFER_RS08995 [Acfer_1763] or MetaCyc_GHUL_1832_MONOMER | -
L-cystathionine cysteine-lyase (deaminating; 2-oxobutanoate-forming) | H2O + L-cystathionine dizwitterion <-> NH4(+) + 2-oxobutanoate + L-cysteine zwitterion | intracellular | 4.4.1.1 | MetaCyc_GHUL_1870_MONOMER | -
O-Succinyl-L-homoserine succinate-lyase (deaminating; 2-oxobutanoate-forming) | H(+) + H2O + O-succinyl-L-homoserinate(1-) <-> 2 H(+) + NH4(+) + 2-oxobutanoate + succinate(2-) | intracellular | 2.5.1.48, 4.2.99.9 | ACFER_RS08995 [Acfer_1763] or MetaCyc_GHUL_1832_MONOMER | -
L-Cystine L-Cysteine-lyase (deaminating) | H2O + L-cystine zwitterion <-> NH4(+) + pyruvate + 3-disulfanyl-L-alanine zwitterion | intracellular | 4.4.1.1, 4.4.1.8 | ACFER_RS10560 [Acfer_2063] | -
Trimethylaminoacetate:L-homosysteine S-methyltransferase | homocysteine zwitterion + betaine <-> N,N-dimethylglycine zwitterion + L-methionine zwitterion | intracellular | 2.1.1.5 | ACFER_RS00890 [Acfer_0167] or mmuM [Acfer_1365] or ACFER_RS09460 [Acfer_1850] | -
N-Formyl-L-methionine amidohydrolase | H2O + N-formyl-L-methioninate <-> formate + L-methionine zwitterion | intracellular | 3.5.1.31 | MetaCyc_GHUL_1013_MONOMER | -
S-methyl-5'-thioadenosine:phosphate S-methyl-5-thio-alpha-D-ribosyl-transferase | adenine + S-methyl-5-thio-alpha-D-ribose 1-phosphate(2-) <-> 5'-S-methyl-5'-thioadenosine + phosphate | intracellular | 2.4.2.28 | mtnP [Acfer_1330] | -
Methylthioadenosine methylthioribohydrolase | adenine + 5-S-methyl-5-thio-alpha-D-ribofuranose <-> 5'-S-methyl-5'-thioadenosine + H2O | intracellular | 3.2.2.16, 3.2.2.9 | ACFER_RS07560 [Acfer_1486] | -
5-Methylthio-5-deoxy-D-ribose-1-phosphate ketol-isomerase | S-methyl-5-thio-alpha-D-ribose 1-phosphate(2-) <-> S-methyl-5-thio-D-ribulose 1-phosphate(2-) | intracellular | 5.3.1.23 | - | -

Subsystem: Cysteine and methionine metabolism